A KEGG organism pathway
Organism: Chiloscyllium plagiosum (whitespotted bambooshark) (Eukaryotes > Animals > other Vertebrates > Cartilaginous fishes) (part 4 of 13)
Projected from a reference pathway through KEGG orthologs, so not all of it need apply to this organism.

Reaction sequence 45:
(4) Galactosyl-1-alkyl-2-acylglycerol <=> Seminolipid. 3'-Phosphoadenylyl sulfate + Galactosyl-1-alkyl-2-acylglycerol <=> Adenosine 3',5'-bisphosphate + Seminolipid (R10805, EC 2.8.2.11). Catalysed by galactosylceramide sulfotransferase: gal3st1a.

Reaction sequence 46 (genes listed for only part of it):
(1) Dermatan sulfate <=> (GalNAc)2 (GlcA)1 (LIdoA)1 (S)3. Reaction R07820. No gene is listed for this step.
(2) (GalNAc)2 (GlcA)1 (LIdoA)1 (S)3 <=> (GalNAc)2 (GlcA)1 (LIdoA)1 (S)2. G13041 + H2O <=> G13042 + Sulfate (R07821, EC 3.1.6.13). Catalysed by iduronate 2-sulfatase: ids.
(3) (GalNAc)2 (GlcA)1 (LIdoA)1 (S)2 <=> (GalNAc)2 (GlcA)1 (S)2. G13042 + H2O <=> G12336 + L-Iduronic acid (R07822, EC 3.2.1.76). Catalysed by L-iduronidase: idua.
(4) (GalNAc)2 (GlcA)1 (S)2 <=> (GalNAc)2 (GlcA)1 (S)1. G12336 + H2O <=> G13043 + Sulfate (R07823, EC 3.1.6.12). Catalysed by arylsulfatase B: arsb (122558402).
(5) (GalNAc)2 (GlcA)1 (S)1 <=> DWA-2. G13043 + H2O <=> DWA-2 + N-Acetylgalactosamine (R07824, EC 3.2.1.35). Catalysed by hyaluronoglucosaminidase: 122558866, 122558868, 122559115, 122559116, 122559191, 122559245, 122559370, hyal6 (122559371), 122562931.

Reaction sequence 47:
(1) Acetyl-CoA <=> Malonyl-CoA. ATP + Acetyl-CoA + HCO3- <=> ADP + Orthophosphate + Malonyl-CoA (R00742, EC 6.4.1.2). Catalysed by acetyl-CoA carboxylase / biotin carboxylase 2: acacb (122562396); acetyl-CoA carboxylase / biotin carboxylase 1: acaca (122564020).
(2) Malonyl-CoA <=> Malonyl-[acyl-carrier protein]. Malonyl-CoA + Acyl-carrier protein <=> CoA + Malonyl-[acyl-carrier protein] (R01626, EC 2.3.1.39, 2.3.1.85). Catalysed by [acyl-carrier-protein] S-malonyltransferase: mcat (122559620); fatty acid synthase, animal type: fasn.
(3) From the substrate of step 1: Acetyl-CoA <=> Acetyl-[acyl-carrier protein]. Acetyl-CoA + Acyl-carrier protein <=> CoA + Acetyl-[acyl-carrier protein] (R01624, EC 2.3.1.85). Catalysed by fatty acid synthase, animal type: fasn.
(4) Acetyl-[acyl-carrier protein] + Malonyl-[acyl-carrier protein] <=> Acetoacetyl-[acp]. Reaction R04355 (fasn, oxsm), as in step 1 of reaction sequence 1.

Reaction sequence 48:
(1) sn-Glycerol 3-phosphate <=> 1-Acyl-sn-glycerol 3-phosphate. sn-Glycerol 3-phosphate + Acyl-CoA <=> 1-Acyl-sn-glycerol 3-phosphate + CoA (R00851, EC 2.3.1.15). Catalysed by glycerol-3-phosphate O-acyltransferase 1/2: 122543105, gpam (122561244); glycerol-3-phosphate O-acyltransferase 3/4: gpat3 (122539444), gpat4 (122543164).
(2) 1-Acyl-sn-glycerol 3-phosphate <=> Phosphatidate. Phosphatidate + CoA <=> 1-Acyl-sn-glycerol 3-phosphate + Acyl-CoA (R02241, EC 2.3.1.51). Catalysed by lysophosphatidate acyltransferase: agpat2 (122564635); lysophospholipid acyltransferase 1/2: 122541510, 122563613, mboat1 (122564375); lysophosphatidic acid acyltransferase / lysophosphatidylinositol acyltransferase: agpat4 (122552976), agpat3 (122555437); lysophosphatidiate acyltransferase: agpat5 (122541960).
(3) Phosphatidate <=> 1,2-Diacyl-sn-glycerol. Phosphatidate + H2O <=> 1,2-Diacyl-sn-glycerol + Orthophosphate (R02239, EC 3.1.3.4). Catalysed by phospholipid phosphatase: plpp1a (122549242), 122552203, plpp3 (122554305), 122565378; phosphatidate phosphatase LPIN: lpin1a (122548596), lpin2 (122549467), 122559963.
(4) 1,2-Diacyl-sn-glycerol <=> Triacylglycerol. Triacylglycerol + CoA <=> 1,2-Diacyl-sn-glycerol + Acyl-CoA (R02251, EC 2.3.1.20). Catalysed by diacylglycerol O-acyltransferase 1: 122550344, 122558555; diacylglycerol O-acyltransferase 2: 122547839, dgat2 (122550950).

Reaction sequence 49:
(1) D-Fructose 6-phosphate <=> D-Glucosamine 6-phosphate. L-Glutamine + D-Fructose 6-phosphate <=> L-Glutamate + D-Glucosamine 6-phosphate (R00768, EC 2.6.1.16). Catalysed by glutamine---fructose-6-phosphate transaminase (isomerizing): 122541799, gfpt1 (122543054), 122556643.
(2) D-Glucosamine 6-phosphate <=> N-Acetyl-D-glucosamine 6-phosphate. Acetyl-CoA + D-Glucosamine 6-phosphate <=> CoA + N-Acetyl-D-glucosamine 6-phosphate (R02058, EC 2.3.1.4). Catalysed by glucosamine-phosphate N-acetyltransferase: gnpnat1 (122553608).
(3) N-Acetyl-D-glucosamine 6-phosphate <=> N-Acetyl-alpha-D-glucosamine 1-phosphate (R08193, EC 5.4.2.3). Catalysed by phosphoacetylglucosamine mutase: pgm3 (122552937).
(4) N-Acetyl-alpha-D-glucosamine 1-phosphate <=> UDP-N-acetyl-alpha-D-glucosamine. UTP + N-Acetyl-alpha-D-glucosamine 1-phosphate <=> Diphosphate + UDP-N-acetyl-alpha-D-glucosamine (R00416, EC 2.7.7.23). Catalysed by UDP-N-acetylglucosamine/UDP-N-acetylgalactosamine diphosphorylase: uap1 (122554581), uap1l1 (122564703).

Reaction sequence 50:
(1) L-Ornithine <=> L-Glutamate 5-semialdehyde. L-Ornithine + 2-Oxoglutarate <=> L-Glutamate 5-semialdehyde + L-Glutamate (R00667, EC 2.6.1.13). Catalysed by ornithine--oxo-acid transaminase: oat (122561156).
(2) L-Glutamate 5-semialdehyde <=> (S)-1-Pyrroline-5-carboxylate. L-Glutamate 5-semialdehyde <=> (S)-1-Pyrroline-5-carboxylate + H2O (R03314). Non-enzymatic.
(3) (S)-1-Pyrroline-5-carboxylate <=> L-Proline. L-Proline + NAD+ <=> (S)-1-Pyrroline-5-carboxylate + NADH + H+ (R01248, EC 1.5.1.2). Catalysed by pyrroline-5-carboxylate reductase: pycr3 (122550174), 122562239. Alternatively: L-Proline + NADP+ <=> (S)-1-Pyrroline-5-carboxylate + NADPH + H+ (R01251, EC 1.5.1.2). Catalysed by pyrroline-5-carboxylate reductase: pycr3, 122562239.
(4) L-Proline <=> (S)-1-Pyrroline-5-carboxylate. L-Proline + Quinone <=> (S)-1-Pyrroline-5-carboxylate + Hydroquinone (R01253, EC 1.5.5.2). Catalysed by proline dehydrogenase: 122562624.

Reaction sequence 51:
(1) C22970 <=> C22971. C22970 + H2O <=> C22971 + Hexadecanoic acid (R13398, EC 3.-.-.-). Catalysed by GPI inositol-deacylase: pgap1 (122551271).
(2) C22971 <=> C22963. C22971 + H2O <=> C22963 + Ethanolamine phosphate (R13399, EC 3.1.-.-). Catalysed by ethanolamine phosphate phosphodiesterase: mppe1 (122548862).
(3) C22963 <=> C22964. C22963 + H2O <=> C22964 + Unsaturated fatty acid (R13394, EC 3.1.1.-). Catalysed by post-GPI attachment to proteins factor 3: pgap3 (122539696).
(4) C22964 <=> C22965. C22964 + Stearoyl-CoA <=> C22965 + CoA (R13396, EC 2.3.1.-). Catalysed by post-GPI attachment to proteins factor 2: pgap2 (122551086).

Reaction sequence 52:
(1) 3-Phospho-D-glycerate <=> 3-Phosphonooxypyruvate. 3-Phospho-D-glycerate + NAD+ <=> 3-Phosphonooxypyruvate + NADH + H+ (R01513, EC 1.1.1.95). Catalysed by D-3-phosphoglycerate dehydrogenase / 2-oxoglutarate reductase: phgdh (122551579).
(2) 3-Phosphonooxypyruvate <=> O-Phospho-L-serine. O-Phospho-L-serine + 2-Oxoglutarate <=> 3-Phosphonooxypyruvate + L-Glutamate (R04173, EC 2.6.1.52). Catalysed by phosphoserine aminotransferase: psat1 (122561147).
(3) O-Phospho-L-serine <=> L-Serine. O-Phospho-L-serine + H2O <=> L-Serine + Orthophosphate (R00582, EC 3.1.3.3). Catalysed by phosphoserine phosphatase: psph (122564088).

Reaction sequence 53:
(1) L-Glutamate <=> 4-Aminobutanoate. L-Glutamate <=> 4-Aminobutanoate + CO2 (R00261, EC 4.1.1.15). Catalysed by glutamate decarboxylase: gad2 (122550049), 122551587, gad3 (122564557).
(2) 4-Aminobutanoate <=> Succinate semialdehyde. 4-Aminobutanoate + 2-Oxoglutarate <=> Succinate semialdehyde + L-Glutamate (R01648, EC 2.6.1.19). Catalysed by 4-aminobutyrate aminotransferase / (S)-3-amino-2-methylpropionate transaminase: abat (122560679).
(3) Succinate semialdehyde <=> Succinate. Succinate semialdehyde + NAD+ + H2O <=> Succinate + NADH + H+ (R00713, EC 1.2.1.24). Catalysed by succinate-semialdehyde dehydrogenase: aldh5a1 (122564388).

Reaction sequence 54:
(1) 1D-myo-Inositol 1,3,4-trisphosphate <=> 1D-myo-Inositol 1,3,4,6-tetrakisphosphate. ATP + 1D-myo-Inositol 1,3,4-trisphosphate <=> ADP + 1D-myo-Inositol 1,3,4,6-tetrakisphosphate (R03429, EC 2.7.1.159). Catalysed by inositol-1,3,4-trisphosphate 5/6-kinase / inositol-tetrakisphosphate 1-kinase: 122542774, itpk1a (122553438).
(2) 1D-myo-Inositol 1,3,4,6-tetrakisphosphate <=> 1D-myo-Inositol 1,3,4,5,6-pentakisphosphate. ATP + 1D-myo-Inositol 1,3,4,6-tetrakisphosphate <=> ADP + 1D-myo-Inositol 1,3,4,5,6-pentakisphosphate (R03478, EC 2.7.1.140). Catalysed by inositol-polyphosphate multikinase: ipmkb (122561041).
(3) 1D-myo-Inositol 1,3,4,5,6-pentakisphosphate <=> Phytic acid. Phytic acid + ADP <=> 1D-myo-Inositol 1,3,4,5,6-pentakisphosphate + ATP (R05202, EC 2.7.1.158). Catalysed by inositol-pentakisphosphate 2-kinase: ippk (122558926).

Reaction sequence 55:
(1) (Gal)2 (GlcA)1 (Xyl)1 (Ser)1 <=> (Gal)2 (GalNAc)1 (GlcA)1 (Xyl)1 (Ser)1. UDP-N-acetyl-D-galactosamine + G00157 <=> UDP + G00158 (R05929, EC 2.4.1.174). Catalysed by chondroitin sulfate N-acetylgalactosaminyltransferase 1/2: 122539454, csgalnact2 (122541904).
(2) (Gal)2 (GalNAc)1 (GlcA)1 (Xyl)1 (Ser)1 <=> (Gal)2 (GalNAc)1 (GlcA)2 (Xyl)1 (Ser)1. UDP-D-glucuronate + G00158 <=> UDP + G00159 (R05931, EC 2.4.1.226). Catalysed by chondroitin polymerizing factor: 122551861; chondroitin polymerizing factor 2: chpf2 (122548798); chondroitin sulfate synthase: chsy1 (122541107), chsy3 (122563823).
(3) (Gal)2 (GalNAc)1 (GlcA)2 (Xyl)1 (Ser)1 <=> (Gal)2 (GalNAc)2 (GlcA)2 (Xyl)1 (Ser)1. UDP-N-acetyl-D-galactosamine + G00159 <=> UDP + G00160 (R05932, EC 2.4.1.175). Catalysed by chondroitin polymerizing factor: 122551861; chondroitin sulfate synthase: chsy1, chsy3.

Reaction sequence 56:
(1) (Gal)2 (GlcA)1 (Xyl)1 (Ser)1 <=> (Gal)2 (GlcA)1 (GlcNAc)1 (Xyl)1 (Ser)1. UDP-N-acetyl-D-glucosamine + G00157 <=> UDP + G00162 (R05930, EC 2.4.1.223). Catalysed by alpha-1,4-N-acetylglucosaminyltransferase EXTL2: extl2 (122554523); alpha-1,4-N-acetylglucosaminyltransferase EXTL3: extl3 (122542486).
(2) (Gal)2 (GlcA)1 (GlcNAc)1 (Xyl)1 (Ser)1 <=> (Gal)2 (GlcA)2 (GlcNAc)1 (Xyl)1 (Ser)1. UDP-D-glucuronate + G00162 <=> UDP + G00163 (R05935, EC 2.4.1.225). Catalysed by glucuronyl/N-acetylglucosaminyl transferase EXT1: 122549339, 122563602; glucuronyl/N-acetylglucosaminyl transferase EXT2: ext2 (122558076).
(3) (Gal)2 (GlcA)2 (GlcNAc)1 (Xyl)1 (Ser)1 <=> (Gal)2 (GlcA)2 (GlcNAc)2 (Xyl)1 (Ser)1. UDP-N-acetyl-D-glucosamine + G00163 <=> UDP + G00164 (R05936, EC 2.4.1.224). Catalysed by alpha-1,4-N-acetylglucosaminyltransferase EXTL3: extl3.

Reaction sequence 57:
(1) L-Arginine <=> Guanidinoacetate. L-Arginine + Glycine <=> L-Ornithine + Guanidinoacetate (R00565, EC 2.1.4.1). Catalysed by glycine amidinotransferase: gatm (122539271).
(2) Guanidinoacetate <=> Creatine. S-Adenosyl-L-methionine + Guanidinoacetate <=> S-Adenosyl-L-homocysteine + Creatine (R01883, EC 2.1.1.2). Catalysed by guanidinoacetate N-methyltransferase: gamt (122565398).
(3) Creatine <=> Phosphocreatine. ATP + Creatine <=> ADP + Phosphocreatine (R01881, EC 2.7.3.2). Catalysed by creatine kinase: 122542559, 122542561, 122553543; creatine kinase M-type: 122542796, 122552802.
(4) Phosphocreatine <=> Creatinine. Phosphocreatine <=> Creatinine + Orthophosphate (R07420). Non-enzymatic.

Reaction sequence 58:
(1) L-Glutamate <=> L-Glutamyl 5-phosphate. ATP + L-Glutamate <=> ADP + L-Glutamyl 5-phosphate (R00239, EC 2.7.2.11). Catalysed by delta-1-pyrroline-5-carboxylate synthetase: aldh18a1 (122561252).
(2) L-Glutamyl 5-phosphate <=> L-Glutamate 5-semialdehyde. L-Glutamate 5-semialdehyde + Orthophosphate + NADP+ <=> L-Glutamyl 5-phosphate + NADPH + H+ (R03313, EC 1.2.1.41). Catalysed by delta-1-pyrroline-5-carboxylate synthetase: aldh18a1.
(3) L-Glutamate 5-semialdehyde <=> (S)-1-Pyrroline-5-carboxylate. L-Glutamate 5-semialdehyde <=> (S)-1-Pyrroline-5-carboxylate + H2O (R03314). Non-enzymatic.
(4) (S)-1-Pyrroline-5-carboxylate <=> L-Proline. Reaction R01251 (pycr3, 122562239), as in step 3 of reaction sequence 50.

Reaction sequence 59:
(1) Triacylglycerol <=> 1,2-Diacyl-sn-glycerol. Triacylglycerol + H2O <=> 1,2-Diacyl-sn-glycerol + Fatty acid (R02250, EC 3.1.1.3). Catalysed by bile salt-stimulated lipase: 122564997; patatin-like phospholipase domain-containing protein 3: pnpla3 (122559550); pancreatic triacylglycerol lipase: 122560974, 122561268; patatin-like phospholipase domain-containing protein 2: pnpla2 (122557934); hepatic triacylglycerol lipase: lipca (122541014); endothelial lipase: 122564440.
(2) 1,2-Diacyl-sn-glycerol <=> 1-Acylglycerol. 1,2-Diacyl-sn-glycerol + H2O <=> 1-Acylglycerol + Fatty acid (R02687, EC 3.1.1.3). Catalysed by bile salt-stimulated lipase: 122564997; patatin-like phospholipase domain-containing protein 3: pnpla3; pancreatic triacylglycerol lipase: 122560974, 122561268; patatin-like phospholipase domain-containing protein 2: pnpla2; hepatic triacylglycerol lipase: lipca; endothelial lipase: 122564440.
(3) 1-Acylglycerol <=> Glycerol. 1-Acylglycerol + H2O <=> Glycerol + Fatty acid (R01351, EC 3.1.1.23). Catalysed by acylglycerol lipase: 122558808, mgll (122558809), 122559236; abhydrolase domain-containing protein 16A: 122541573.

Reaction sequence 60:
(1) Propanoyl-CoA <=> (S)-Methylmalonyl-CoA. ATP + Propanoyl-CoA + HCO3- <=> ADP + Orthophosphate + (S)-Methylmalonyl-CoA (R01859, EC 6.4.1.3). Catalysed by propionyl-CoA carboxylase alpha subunit: pcca (122550493); propionyl-CoA carboxylase beta subunit: pccb (122555798).
(2) (S)-Methylmalonyl-CoA <=> (R)-Methylmalonyl-CoA. (R)-Methylmalonyl-CoA <=> (S)-Methylmalonyl-CoA (R02765, EC 5.1.99.1). Catalysed by methylmalonyl-CoA/ethylmalonyl-CoA epimerase: mcee (122562990).
(3) (R)-Methylmalonyl-CoA <=> Succinyl-CoA (R00833, EC 5.4.99.2). Catalysed by methylmalonyl-CoA mutase: mmut (122548688).

Reaction sequence 61:
(1) alpha-D-Glucose <=> alpha-D-Glucose 6-phosphate. ATP + alpha-D-Glucose <=> ADP + alpha-D-Glucose 6-phosphate (R01786, EC 2.7.1.1, 2.7.1.2). Catalysed by hexokinase: 122542992, hk1 (122544107), 122544108, 122556769; glucokinase: gck (122543099).
(2) alpha-D-Glucose 6-phosphate <=> D-Glucose 1-phosphate. D-Glucose 1-phosphate <=> alpha-D-Glucose 6-phosphate (R00959, EC 5.4.2.2). Catalysed by phosphoglucomutase: pgm1 (122554434); phosphoglucomutase / phosphopentomutase: pgm2 (122551383).
(3) D-Glucose 1-phosphate <=> UDP-glucose. Reaction R00289 (ugp2b), as in step 1 of reaction sequence 18.

Reaction sequence 62:
(1) Choline <=> Betaine aldehyde. Choline + Acceptor <=> Betaine aldehyde + Reduced acceptor (R01025, EC 1.1.99.1). Catalysed by choline dehydrogenase: chdh (122559002).
(2) Betaine aldehyde <=> Betaine. Betaine aldehyde + NAD+ + H2O <=> Betaine + NADH + 2 H+ (R02565, EC 1.2.1.8). Catalysed by aldehyde dehydrogenase family 7 member A1: aldh7a1. Alternatively: Betaine aldehyde + NADP+ + H2O <=> Betaine + NADPH + 2 H+ (R02566, EC 1.2.1.8). Catalysed by aldehyde dehydrogenase family 7 member A1: aldh7a1.

Reaction sequence 63:
(1) Lactosylceramide <=> GM3. CMP-N-acetylneuraminate + Lactosylceramide <=> CMP + GM3 (R05937, EC 2.4.3.9). Catalysed by lactosylceramide alpha-2,3-sialyltransferase (sialyltransferase 9): st3gal5 (122557794), st3gal7 (122561295).
(2) GM3 <=> GD3. CMP-N-acetylneuraminate + GM3 <=> CMP + GD3 (R05940, EC 2.4.3.8). Catalysed by alpha-N-acetylneuraminate alpha-2,8-sialyltransferase (sialyltransferase 8A): st8sia1 (122561586).
(3) GD3 <=> GT3. CMP-N-acetylneuraminate + GD3 <=> CMP + GT3 (R05947, EC 2.4.3.8). Catalysed by alpha-N-acetyl-neuraminate alpha-2,8-sialyltransferase (sialyltransferase 8E): st8sia5 (122562055); alpha-N-acetylneuraminate alpha-2,8-sialyltransferase (sialyltransferase 8A): st8sia1.

Reaction sequence 64:
(1) Choline <=> Choline phosphate. ATP + Choline <=> ADP + Choline phosphate (R01021, EC 2.7.1.32). Catalysed by choline/ethanolamine kinase: chka (122557832), chkb (122561775).
(2) Choline phosphate <=> CDP-choline. CTP + Choline phosphate <=> Diphosphate + CDP-choline (R01890, EC 2.7.7.15). Catalysed by choline-phosphate cytidylyltransferase: pcyt1ba (122555086), 122556129.
(3) CDP-choline <=> Phosphatidylcholine. CDP-choline + 1,2-Diacyl-sn-glycerol <=> CMP + Phosphatidylcholine (R01321, EC 2.7.8.2). Catalysed by diacylglycerol cholinephosphotransferase: 122559338; choline/ethanolamine phosphotransferase: 122563337.

Reaction sequence 65:
(1) Phosphatidylethanolamine <=> Phosphatidyl-N-methylethanolamine. S-Adenosyl-L-methionine + Phosphatidylethanolamine <=> S-Adenosyl-L-homocysteine + Phosphatidyl-N-methylethanolamine (R02056, EC 2.1.1.17). Catalysed by phosphatidylethanolamine/phosphatidyl-N-methylethanolamine N-methyltransferase: pemt (122560419).
(2) Phosphatidyl-N-methylethanolamine <=> Phosphatidyl-N-dimethylethanolamine. S-Adenosyl-L-methionine + Phosphatidyl-N-methylethanolamine <=> S-Adenosyl-L-homocysteine + Phosphatidyl-N-dimethylethanolamine (R03424, EC 2.1.1.71). Catalysed by phosphatidylethanolamine/phosphatidyl-N-methylethanolamine N-methyltransferase: pemt.
(3) Phosphatidyl-N-dimethylethanolamine <=> Phosphatidylcholine. S-Adenosyl-L-methionine + Phosphatidyl-N-dimethylethanolamine <=> S-Adenosyl-L-homocysteine + Phosphatidylcholine (R01320, EC 2.1.1.71). Catalysed by phosphatidylethanolamine/phosphatidyl-N-methylethanolamine N-methyltransferase: pemt.

Reaction sequence 66:
(1) Ethanolamine <=> Ethanolamine phosphate. ATP + Ethanolamine <=> ADP + Ethanolamine phosphate (R01468, EC 2.7.1.82). Catalysed by ethanolamine kinase: 122557782, etnk1 (122561582), 122563064; choline/ethanolamine kinase: chka, chkb.
(2) Ethanolamine phosphate <=> CDP-ethanolamine. CTP + Ethanolamine phosphate <=> Diphosphate + CDP-ethanolamine (R02038, EC 2.7.7.14). Catalysed by ethanolamine-phosphate cytidylyltransferase: pcyt2 (122562244).
(3) CDP-ethanolamine <=> Phosphatidylethanolamine. CDP-ethanolamine + 1,2-Diacyl-sn-glycerol <=> CMP + Phosphatidylethanolamine (R02057, EC 2.7.8.1). Catalysed by ethanolaminephosphotransferase: selenoi (122540463); choline/ethanolamine phosphotransferase: 122563337.

Reaction sequence 67 (genes listed for only part of it):
(1) D-Glucose 1-phosphate <=> UDP-glucose. Reaction R00289 (ugp2b), as in step 1 of reaction sequence 18.
(2) UDP-glucose <=> Amylose. UDP-glucose + Amylose <=> UDP + Amylose (R00292, EC 2.4.1.11). Catalysed by glycogen synthase: 122542418, 122558096, gys2 (122561589); glycogenin: 122550924, 122556171.
(3) From the substrate of step 1: D-Glucose 1-phosphate <=> ADP-glucose. Reaction R00948. No gene is listed for this step.
(4) ADP-glucose <=> Amylose. Reaction R02421. No gene is listed for this step.
(5) Amylose <=> Starch (R02110, EC 2.4.1.18). Catalysed by 1,4-alpha-glucan branching enzyme: gbe1b (122555434).

Reaction sequence 68:
(1) Octanoyl-[acp] <=> [Glycine cleavage system H]-N6-octanoyl-L-lysine. Octanoyl-[acp] + Glycine cleavage system H <=> [Glycine cleavage system H]-N6-octanoyl-L-lysine + Acyl-carrier protein (R12428, EC 2.3.1.181). Catalysed by lipoyl(octanoyl) transferase 2: lipt2 (122550978).
(2) [Glycine cleavage system H]-N6-octanoyl-L-lysine <=> Dihydrolipoylprotein. [Glycine cleavage system H]-N6-octanoyl-L-lysine + [Fe-S] cluster scaffold protein carrying a [4Fe-4S]2+ cluster + 2 S-Adenosyl-L-methionine + 2 Reduced [2Fe-2S] ferredoxin + 8 H+ <=> Dihydrolipoylprotein + [Fe-S] cluster scaffold protein + 2 Hydrogen sulfide + 4 Fe2+ + 2 L-Methionine + 2 5'-Deoxyadenosine + 2 Oxidized [2Fe-2S] ferredoxin (R12424, EC 2.8.1.8). Catalysed by lipoyl synthase: lias (122551167).
(3) Dihydrolipoylprotein <=> Enzyme N6-(dihydrolipoyl)lysine. Dihydrolipoylprotein + Lipoyl-carrier protein E2 <=> Glycine cleavage system H + Enzyme N6-(dihydrolipoyl)lysine (R12432, EC 2.3.1.204). Catalysed by lipoyltransferase 1: lipt1 (122550862).

Reaction sequence 69:
(1) D-Mannose <=> D-Mannose 6-phosphate. ATP + D-Mannose <=> ADP + D-Mannose 6-phosphate (R01326, EC 2.7.1.1). Catalysed by hexokinase: 122542992, hk1, 122544108, 122556769.
(2) D-Mannose 6-phosphate <=> D-Mannose 1-phosphate (R01818, EC 5.4.2.8). Catalysed by phosphomannomutase: 122542026, pmm2 (122560683).
(3) D-Mannose 1-phosphate <=> GDP-mannose. GTP + D-Mannose 1-phosphate <=> Diphosphate + GDP-mannose (R00885, EC 2.7.7.13). Catalysed by mannose-1-phosphate guanylyltransferase: gmppaa (122551860), gmppb (122559130).

Reaction sequence 70 (genes listed for only part of it):
(1) Putrescine <=> N-Acetylputrescine. Reaction R01156. No gene is listed for this step.
(2) N-Acetylputrescine <=> N4-Acetylaminobutanal. N-Acetylputrescine + H2O + Oxygen <=> N4-Acetylaminobutanal + Ammonia + Hydrogen peroxide (R04025, EC 1.4.3.4). Catalysed by monoamine oxidase: maoa (122555144), 122557182.
(3) N4-Acetylaminobutanal <=> 4-Acetamidobutanoate. N4-Acetylaminobutanal + NAD+ + H2O <=> 4-Acetamidobutanoate + NADH + H+ (R05050, EC 1.2.1.3). Catalysed by aldehyde dehydrogenase (NAD+): aldh16a1 (122542182), 122562400, 122563925, 122563929; aldehyde dehydrogenase family 9 member A1: 122554585; aldehyde dehydrogenase family 7 member A1: aldh7a1.
(4) 4-Acetamidobutanoate <=> 4-Aminobutanoate. Reaction R01987. No gene is listed for this step.

Reaction sequence 71:
(1) N-Acylsphingosine <=> Glucosylceramide. UDP-glucose + N-Acylsphingosine <=> UDP + Glucosylceramide (R01497, EC 2.4.1.80). Catalysed by ceramide glucosyltransferase: ugcg (122562803).
(2) Glucosylceramide <=> Lactosylceramide. Glucosylceramide + UDP-alpha-D-galactose <=> Lactosylceramide + UDP (R03354, EC 2.4.1.274). Catalysed by beta-1,4-galactosyltransferase 6: b4galt6 (122548824); beta-1,4-galactosyltransferase 5: 122560075.

Reaction sequence 72:
(1) L-Glutamate <=> gamma-L-Glutamyl-L-cysteine. ATP + L-Glutamate + L-Cysteine <=> ADP + Orthophosphate + gamma-L-Glutamyl-L-cysteine (R00894, EC 6.3.2.2). Catalysed by glutamate---cysteine ligase catalytic subunit: gclc (122542149); glutamate---cysteine ligase regulatory subunit: 122552377, gclm (122554190).
(2) gamma-L-Glutamyl-L-cysteine <=> Glutathione. ATP + gamma-L-Glutamyl-L-cysteine + Glycine <=> ADP + Orthophosphate + Glutathione (R00497, EC 6.3.2.3). Catalysed by glutathione synthase: gss (122560274).

Reaction sequence 73:
(1) 7-Dehydrocholesterol <=> Vitamin D3. 7-Dehydrocholesterol + hn <=> Vitamin D3 (R03311). Non-enzymatic.
(2) Vitamin D3 <=> Calcidiol. Calcidiol + [Oxidized NADPH---hemoprotein reductase] + H2O <=> Vitamin D3 + [Reduced NADPH---hemoprotein reductase] + Oxygen (R03611, EC 1.14.14.24). Catalysed by vitamin D 25-hydroxylase: cyp2r1 (122557785).
(3) Calcidiol <=> Calcitriol. Calcidiol + 2 Reduced adrenal ferredoxin + 2 H+ + Oxygen <=> Calcitriol + Oxidized adrenal ferredoxin + H2O (R03610, EC 1.14.15.18). Catalysed by calcidiol 1-monooxygenase (25-hydroxyvitamin D3 1alpha-hydroxylase): cyp27b1 (122543275).

Reaction sequence 74:
(1) Lactosylceramide <=> Lc3Cer. UDP-N-acetyl-D-glucosamine + Lactosylceramide <=> UDP + Lc3Cer (R05971, EC 2.4.1.206). Catalysed by beta-1,3-N-acetylglucosaminyltransferase 5: b3gnt5a (122555990).
(2) Lc3Cer <=> Lc4Cer. UDP-D-galactose + Lc3Cer <=> UDP + Lc4Cer (R06006, EC 2.4.1.86). Catalysed by beta-1,3-galactosyltransferase 5: 122547488, 122555389; beta-1,3-galactosyltransferase 1: b3galt1b (122551650); beta-1,3-galactosyltransferase 2: 122554565.

Reaction sequence 75:
(1) Starch <=> D-Glucose 1-phosphate. Starch + Orthophosphate <=> Amylose + D-Glucose 1-phosphate (R02111, EC 2.4.1.1). Catalysed by glycogen phosphorylase: pygb (122553015), pygl (122553592); glycogen debranching enzyme: 122554223.
(2) D-Glucose 1-phosphate <=> D-Glucose 6-phosphate (R08639, EC 5.4.2.2). Catalysed by phosphoglucomutase: pgm1.

Reaction sequence 76 (genes listed for only part of it):
(1) Betaine <=> N,N-Dimethylglycine. Betaine + L-Homocysteine <=> N,N-Dimethylglycine + L-Methionine (R02821, EC 2.1.1.5). Catalysed by betaine-homocysteine S-methyltransferase: bhmt (122558390).
(2) N,N-Dimethylglycine <=> Sarcosine. N,N-Dimethylglycine + Tetrahydrofolate + Electron-transferring flavoprotein <=> Sarcosine + 5,10-Methylenetetrahydrofolate + Reduced electron-transferring flavoprotein (R01565, EC 1.5.8.4). Catalysed by dimethylglycine dehydrogenase: dmgdh (122558379).
(3) Sarcosine <=> Glycine. Reaction R00611. No gene is listed for this step.

Reaction sequence 77:
(1) GDP-mannose <=> GDP-4-dehydro-6-deoxy-D-mannose. GDP-mannose <=> GDP-4-dehydro-6-deoxy-D-mannose + H2O (R00888, EC 4.2.1.47). Catalysed by GDPmannose 4,6-dehydratase: gmds (122564465).
(2) GDP-4-dehydro-6-deoxy-D-mannose <=> GDP-L-fucose. GDP-L-fucose + NADP+ <=> GDP-4-dehydro-6-deoxy-D-mannose + NADPH + H+ (R05692, EC 1.1.1.271). Catalysed by GDP-L-fucose synthase: gfus.1 (122550176).

Reaction sequence 78:
(1) L-Fucose <=> L-Fucose 1-phosphate. ATP + L-Fucose <=> ADP + L-Fucose 1-phosphate (R03161, EC 2.7.1.52). Catalysed by fucokinase: fcsk (122558639).
(2) L-Fucose 1-phosphate <=> GDP-L-fucose. GTP + L-Fucose 1-phosphate <=> Diphosphate + GDP-L-fucose (R01951, EC 2.7.7.30). Catalysed by fucose-1-phosphate guanylyltransferase: fpgt (122554092).

Reaction sequence 79 (genes listed for only part of it):
(1) Cholesterol <=> 7alpha-Hydroxycholesterol. Cholesterol + Oxygen + [Reduced NADPH---hemoprotein reductase] <=> 7alpha-Hydroxycholesterol + [Oxidized NADPH---hemoprotein reductase] + H2O (R01463, EC 1.14.14.23). Catalysed by cholesterol 7alpha-monooxygenase: 122549464.
(2) 7alpha-Hydroxycholesterol <=> 7alpha-Hydroxycholest-4-en-3-one. 7alpha-Hydroxycholesterol + NAD+ <=> 7alpha-Hydroxycholest-4-en-3-one + NADH + H+ (R04263, EC 1.1.1.181). Catalysed by cholest-5-ene-3beta,7alpha-diol 3beta-dehydrogenase: 122545085.
(3) 7alpha-Hydroxycholest-4-en-3-one <=> 4-Cholesten-7alpha,12alpha-diol-3-one. 7alpha-Hydroxycholest-4-en-3-one + [Reduced NADPH---hemoprotein reductase] + Oxygen <=> 4-Cholesten-7alpha,12alpha-diol-3-one + [Oxidized NADPH---hemoprotein reductase] + H2O (R04826, EC 1.14.14.139). Catalysed by sterol 12-alpha-hydroxylase: 122550148.
(4) 4-Cholesten-7alpha,12alpha-diol-3-one <=> 7alpha,12alpha-Dihydroxy-5beta-cholestan-3-one. 7alpha,12alpha-Dihydroxy-5beta-cholestan-3-one + NADP+ <=> 4-Cholesten-7alpha,12alpha-diol-3-one + NADPH + H+ (R04823, EC 1.3.1.3). Catalysed by 3-oxo-5-beta-steroid 4-dehydrogenase: 122559455.
(5) 7alpha,12alpha-Dihydroxy-5beta-cholestan-3-one <=> 3alpha,7alpha,12alpha-Trihydroxy-5beta-cholestane. Reaction R04824 or R04825. No gene is listed for this step.
(6) 3alpha,7alpha,12alpha-Trihydroxy-5beta-cholestane <=> 3alpha,7alpha,12alpha,26-Tetrahydroxy-5beta-cholestane. 3alpha,7alpha,12alpha-Trihydroxy-5beta-cholestane + Oxygen + 2 H+ + 2 Reduced adrenal ferredoxin <=> 3alpha,7alpha,12alpha,26-Tetrahydroxy-5beta-cholestane + H2O + 2 Oxidized adrenal ferredoxin (R04807, EC 1.14.15.15). Catalysed by cholestanetriol 26-monooxygenase: cyp27a3 (122551787), 122551956.
(7) 3alpha,7alpha,12alpha,26-Tetrahydroxy-5beta-cholestane <=> 3alpha,7alpha,12alpha-Trihydroxy-5beta-cholestan-26-al (R08759, EC 1.14.15.15). Catalysed by cholestanetriol 26-monooxygenase: cyp27a3, 122551956.
(8) 3alpha,7alpha,12alpha-Trihydroxy-5beta-cholestan-26-al <=> 3alpha,7alpha,12alpha-Trihydroxy-5beta-cholestanoate. 3alpha,7alpha,12alpha-Trihydroxy-5beta-cholestan-26-al + Oxygen + 2 H+ + 2 Reduced adrenal ferredoxin <=> 3alpha,7alpha,12alpha-Trihydroxy-5beta-cholestanoate + H2O + 2 Oxidized adrenal ferredoxin (R08761, EC 1.14.15.15). Catalysed by cholestanetriol 26-monooxygenase: cyp27a3, 122551956.
(9) 3alpha,7alpha,12alpha-Trihydroxy-5beta-cholestanoate <=> (25R)-3alpha,7alpha,12alpha-Trihydroxy-5beta-cholestan-26-oyl-CoA. Reaction R08733. No gene is listed for this step.
(10) (25R)-3alpha,7alpha,12alpha-Trihydroxy-5beta-cholestan-26-oyl-CoA <=> (25S)-3alpha,7alpha,12alpha-Trihydroxy-5beta-cholestan-26-oyl-CoA (R08734, EC 5.1.99.4). Catalysed by alpha-methylacyl-CoA racemase: amacr (122542862).
(11) (25S)-3alpha,7alpha,12alpha-Trihydroxy-5beta-cholestan-26-oyl-CoA <=> (24E)-3alpha,7alpha,12alpha-Trihydroxy-5beta-cholest-24-enoyl-CoA. Reaction R08735 (kctd6a), as in step 1 of reaction sequence 16.
(12) (24E)-3alpha,7alpha,12alpha-Trihydroxy-5beta-cholest-24-enoyl-CoA <=> (24R,25R)-3alpha,7alpha,12alpha,24-Tetrahydroxy-5beta-cholestanoyl-CoA. Reaction R04813 (hsd17b4), as in step 2 of reaction sequence 16.
(13) (24R,25R)-3alpha,7alpha,12alpha,24-Tetrahydroxy-5beta-cholestanoyl-CoA <=> 3alpha,7alpha,12alpha-Trihydroxy-5beta-24-oxocholestanoyl-CoA. Reaction R04812 (hsd17b4), as in step 3 of reaction sequence 16.
(14) 3alpha,7alpha,12alpha-Trihydroxy-5beta-24-oxocholestanoyl-CoA <=> Choloyl-CoA. Reaction R03719 (scp2a), as in step 4 of reaction sequence 16.
(15) Choloyl-CoA <=> Cholic acid. Choloyl-CoA + H2O <=> Cholic acid + CoA (R07296, EC 3.1.2.27). Catalysed by acyl-CoA thioesterase 8: acot8 (122560012).
(16) From the product of step 2: 7alpha-Hydroxycholest-4-en-3-one <=> 7alpha-Hydroxy-5beta-cholestan-3-one. 7alpha-Hydroxy-5beta-cholestan-3-one + NADP+ <=> 7alpha-Hydroxycholest-4-en-3-one + NADPH + H+ (R04817, EC 1.3.1.3). Catalysed by 3-oxo-5-beta-steroid 4-dehydrogenase: 122559455.
(17) 7alpha-Hydroxy-5beta-cholestan-3-one <=> 3alpha,7alpha-Dihydroxy-5beta-cholestane. Reaction R04818 or R04819. No gene is listed for this step.
(18) 3alpha,7alpha-Dihydroxy-5beta-cholestane <=> 3alpha,7alpha,26-Trihydroxy-5beta-cholestane. 3alpha,7alpha-Dihydroxy-5beta-cholestane + Oxygen + 2 H+ + 2 Reduced adrenal ferredoxin <=> 3alpha,7alpha,26-Trihydroxy-5beta-cholestane + H2O + 2 Oxidized adrenal ferredoxin (R04806, EC 1.14.15.15). Catalysed by cholestanetriol 26-monooxygenase: cyp27a3, 122551956.
(19) 3alpha,7alpha,26-Trihydroxy-5beta-cholestane <=> 3alpha,7alpha-Dihydroxy-5beta-cholestan-26-al (R08758, EC 1.14.15.15). Catalysed by cholestanetriol 26-monooxygenase: cyp27a3, 122551956.

The pathway described above: Metabolic pathways - Chiloscyllium plagiosum (whitespotted bambooshark)
KEGG pathway cpla01100
